# Pentose phosphate pathway - Chitinophaga sp. XS-30
KEGG pathway chit00030
Organism: Chitinophaga sp. XS-30 (Prokaryotes > Bacteria > Bacteroidota > Chitinophaga)
The steps and any description are KEGG's general ones. This genome's genes are matched to them by orthology.
Class: Metabolism > Carbohydrate metabolism

The pentose phosphate pathway is a process of glucose turnover that produces NADPH as reducing equivalents and pentoses as essential parts of nucleotides. There are two different phases in the pathway. One is irreversible oxidative phase in which glucose-6P is converted to ribulose-5P by oxidative decarboxylation, and NADPH is generated. The other is reversible non-oxidative phase in which phosphorylated sugars are interconverted to generate xylulose-5P, ribulose-5P, and ribose-5P. Phosphoribosyl pyrophosphate (PRPP) formed from ribose-5P is an activated compound used in the biosynthesis of histidine and purine/pyrimidine nucleotides. This pathway map also shows the Entner-Doudoroff pathway where 6-P-gluconate is dehydrated and then cleaved into pyruvate and glyceraldehyde-3P.

## Pentose phosphate pathway (Pentose phosphate cycle) (module M00004, complete in this genome)
1. beta-D-Glucose 6-phosphate => D-Glucono-1,5-lactone 6-phosphate. beta-D-Glucose 6-phosphate + NADP+ <=> D-Glucono-1,5-lactone 6-phosphate + NADPH + H+ (R02736, EC 1.1.1.363, 1.1.1.49). Catalysed by glucose-6-phosphate 1-dehydrogenase: FW415_07900. Alternatively: beta-D-Glucose 6-phosphate + NAD+ <=> D-Glucono-1,5-lactone 6-phosphate + NADH + H+ (R10907, EC 1.1.1.363). Catalysed by glucose-6-phosphate 1-dehydrogenase: FW415_07900.
2. D-Glucono-1,5-lactone 6-phosphate => 6-Phospho-D-gluconate. D-Glucono-1,5-lactone 6-phosphate + H2O <=> 6-Phospho-D-gluconate (R02035, EC 3.1.1.31). Catalysed by 6-phosphogluconolactonase: pgl (FW415_07905); 6-phosphogluconolactonase: FW415_22125.
3. 6-Phospho-D-gluconate => D-Ribulose 5-phosphate. 6-Phospho-D-gluconate + NADP+ <=> D-Ribulose 5-phosphate + CO2 + NADPH + H+ (R01528, EC 1.1.1.44). Catalysed by 6-phosphogluconate dehydrogenase: gndA (FW415_07895). Alternatively: 6-Phospho-D-gluconate + NAD+ <=> D-Ribulose 5-phosphate + CO2 + NADH + H+ (R10221, EC 1.1.1.343). Catalysed by 6-phosphogluconate dehydrogenase: gndA.
4. D-Ribulose 5-phosphate <=> D-Xylulose 5-phosphate (R01529, EC 5.1.3.1). Catalysed by ribulose-phosphate 3-epimerase: rpe (FW415_18960).
5. From the product of step 3: D-Ribulose 5-phosphate <=> D-Ribose 5-phosphate. D-Ribose 5-phosphate <=> D-Ribulose 5-phosphate (R01056, EC 5.3.1.6). Catalysed by ribose 5-phosphate isomerase A: rpiA (FW415_20930); ribose 5-phosphate isomerase B: rpiB (FW415_02665).
6. D-Ribose 5-phosphate + D-Xylulose 5-phosphate <=> Sedoheptulose 7-phosphate + D-Glyceraldehyde 3-phosphate. Sedoheptulose 7-phosphate + D-Glyceraldehyde 3-phosphate <=> D-Ribose 5-phosphate + D-Xylulose 5-phosphate (R01641, EC 2.2.1.1). Catalysed by transketolase: FW415_05710, FW415_06510.
7. Sedoheptulose 7-phosphate + D-Glyceraldehyde 3-phosphate <=> D-Erythrose 4-phosphate + D-Fructose 6-phosphate (R08575, EC 2.2.1.2). Catalysed by transaldolase: fsa (FW415_22280).
8. D-Erythrose 4-phosphate + D-Xylulose 5-phosphate <=> D-Fructose 6-phosphate + D-Glyceraldehyde 3-phosphate. D-Fructose 6-phosphate + D-Glyceraldehyde 3-phosphate <=> D-Erythrose 4-phosphate + D-Xylulose 5-phosphate (R01067, EC 2.2.1.1). Catalysed by transketolase: FW415_05710, FW415_06510.
9. D-Fructose 6-phosphate <=> alpha-D-Glucose 6-phosphate. alpha-D-Glucose 6-phosphate <=> D-Fructose 6-phosphate (R13199, EC 5.3.1.9). Catalysed by glucose-6-phosphate isomerase: FW415_16525.
10. alpha-D-Glucose 6-phosphate <=> beta-D-Glucose 6-phosphate (R02739, EC 5.3.1.9). Catalysed by glucose-6-phosphate isomerase: FW415_16525.

## Formaldehyde assimilation, ribulose monophosphate pathway (module M00345, partly present)
1. D-Ribulose 5-phosphate + Formaldehyde <=> D-arabino-Hex-3-ulose 6-phosphate. Reaction R05338. No gene is listed for this step.
2. D-arabino-Hex-3-ulose 6-phosphate <=> D-Fructose 6-phosphate. Reaction R05339. No gene is listed for this step.
3. D-Fructose 6-phosphate => D-Fructose 1,6-bisphosphate. ATP + D-Fructose 6-phosphate <=> ADP + D-Fructose 1,6-bisphosphate (R00756, EC 2.7.1.11). Catalysed by 6-phosphofructokinase 1: pfkA (FW415_10560); 6-phosphofructokinase 2: FW415_19915.
4. D-Fructose 1,6-bisphosphate <=> D-Glyceraldehyde 3-phosphate. D-Fructose 1,6-bisphosphate <=> Glycerone phosphate + D-Glyceraldehyde 3-phosphate (R01068, EC 4.1.2.13). Catalysed by fructose-bisphosphate aldolase, class II: fbaA (FW415_17795).

## Further reactions
- 2-Dehydro-3-deoxy-6-phospho-D-gluconate <=> D-Glyceraldehyde 3-phosphate + Pyruvate (R05605, EC 4.1.2.14). Catalysed by 2-dehydro-3-deoxyphosphogluconate aldolase / (4S)-4-hydroxy-2-oxoglutarate aldolase: eda (FW415_08325), FW415_16940.
- D-Ribose 5-phosphate <=> 5-Phospho-alpha-D-ribose 1-diphosphate. ATP + D-Ribose 5-phosphate <=> AMP + 5-Phospho-alpha-D-ribose 1-diphosphate (R01049, EC 2.7.6.1). Catalysed by ribose-phosphate pyrophosphokinase: FW415_23245.
- 2-Dehydro-3-deoxy-D-gluconate => 2-Dehydro-3-deoxy-6-phospho-D-gluconate. ATP + 2-Dehydro-3-deoxy-D-gluconate <=> ADP + 2-Dehydro-3-deoxy-6-phospho-D-gluconate (R01541, EC 2.7.1.45). Catalysed by 2-dehydro-3-deoxygluconokinase: FW415_08320.
- D-Glyceraldehyde 3-phosphate => 3-Phospho-D-glycerate. D-Glyceraldehyde 3-phosphate + NADP+ + H2O <=> 3-Phospho-D-glycerate + NADPH + H+ (R01058, EC 1.2.1.9). Catalysed by glyceraldehyde-3-phosphate dehydrogenase (NADP+): FW415_06865.
- D-Fructose 1,6-bisphosphate => D-Fructose 6-phosphate. D-Fructose 1,6-bisphosphate + H2O <=> D-Fructose 6-phosphate + Orthophosphate (R00762, EC 3.1.3.11). Catalysed by fructose-1,6-bisphosphatase I: FW415_18795.
- alpha-D-Glucose 6-phosphate <=> beta-D-Fructose 6-phosphate (R02740, EC 5.3.1.9). Catalysed by glucose-6-phosphate isomerase: FW415_16525.
- D-Gluconic acid => 6-Phospho-D-gluconate. ATP + D-Gluconic acid <=> ADP + 6-Phospho-D-gluconate (R01737, EC 2.7.1.12). Catalysed by gluconokinase: FW415_04570.
- D-Glycerate => 2-Phospho-D-glycerate. D-Glycerate + ATP <=> 2-Phospho-D-glycerate + ADP (R08572, EC 2.7.1.165). Catalysed by glycerate 2-kinase: FW415_08030.
- D-Glucono-1,5-lactone => D-Gluconic acid. D-Glucono-1,5-lactone + H2O <=> D-Gluconic acid (R01519, EC 3.1.1.17). Catalysed by gluconolactonase: FW415_04835, FW415_10250.
- D-Ribose <=> D-Ribose 5-phosphate. ATP + D-Ribose <=> ADP + D-Ribose 5-phosphate (R01051, EC 2.7.1.15). Catalysed by ribokinase: rbsK (FW415_15445).
- alpha-D-Ribose 1-phosphate <=> D-Ribose 5-phosphate (R01057, EC 5.4.2.2). Catalysed by phosphoglucomutase: FW415_20470.
- 2-Deoxy-D-ribose 5-phosphate <=> D-Glyceraldehyde 3-phosphate. 2-Deoxy-D-ribose 5-phosphate <=> D-Glyceraldehyde 3-phosphate + Acetaldehyde (R01066, EC 4.1.2.4). Catalysed by deoxyribose-phosphate aldolase: deoC (FW415_24790).
- Deoxyribose <=> 2-Deoxy-D-ribose 5-phosphate. 2-Deoxy-D-ribose 5-phosphate + ADP <=> Deoxyribose + ATP (R02750, EC 2.7.1.15). Catalysed by ribokinase: rbsK.

## Compounds on the reference map, across all species
Pyruvate; D-Glucose; D-Fructose 6-phosphate; D-Ribose 5-phosphate; D-Glyceraldehyde 3-phosphate; 5-Phospho-alpha-D-ribose 1-diphosphate; D-Ribose; 3-Phospho-D-glycerate; D-Glucono-1,5-lactone; D-Ribulose 5-phosphate; 2-Dehydro-3-deoxy-D-gluconate; beta-D-Glucose; D-Xylulose 5-phosphate; D-Gluconic acid; D-Glycerate; D-Erythrose 4-phosphate; 6-Phospho-D-gluconate; D-Fructose 1,6-bisphosphate; D-Glyceraldehyde; alpha-D-Ribose 1-phosphate; 2-Phospho-D-glycerate; alpha-D-Glucose 6-phosphate; 2-Deoxy-D-ribose 1-phosphate; 2-Deoxy-D-ribose 5-phosphate; D-Ribose 1,5-bisphosphate; beta-D-Glucose 6-phosphate; D-Ribulose 1,5-bisphosphate; 6-Phospho-2-dehydro-D-gluconate; D-Glucono-1,5-lactone 6-phosphate; Deoxyribose; Sedoheptulose; 2-Amino-2-deoxy-D-gluconate; 2-Dehydro-3-deoxy-6-phospho-D-gluconate; Sedoheptulose 7-phosphate; D-arabino-Hex-3-ulose 6-phosphate; 2-Keto-D-gluconic acid; D-Glucosaminate-6-phosphate

## Modules complete in this genome
- Pentose phosphate pathway (Pentose phosphate cycle) (M00004)
- PRPP biosynthesis, ribose-5P => PRPP (M00005)
- Pentose phosphate pathway, oxidative phase, glucose-6P => ribulose-5P (M00006)
- Pentose phosphate pathway, non-oxidative phase, fructose-6P => ribose-5P (M00007)
- Galacturonate degradation, bacteria, galacturonate => pyruvate + glyceraldehyde-3P (M00631)

## Related pathways
- Glycolysis / Gluconeogenesis; Pentose and glucuronate interconversions; Galactose metabolism; Purine metabolism; Pyrimidine metabolism; Histidine metabolism; Glyoxylate and dicarboxylate metabolism; Vitamin B6 metabolism
